Peroxisome - Enterobacteriaceae bacterium FGI 57
KEGG pathway ebf04146
Organism: Enterobacteriaceae bacterium FGI 57 (Prokaryotes > Bacteria > Enterobacteria > unclassified Enterobacteriaceae)
The steps and any description are KEGG's general ones. This genome's genes are matched to them by orthology.
Class: Cellular Processes > Transport and catabolism

[Genes]
* D782_1838: acyl-CoA synthetase (AMP-forming)/AMP-acid ligase II [K01897; EC 6.2.1.3]
* D782_4273: Zn-finger containing NTP pyrophosphohydrolase [K03426; EC 3.6.1.22]
* D782_2617: isocitrate dehydrogenase (NADP) [K00031; EC 1.1.1.42]
* D782_2539: catalase [K03781; EC 1.11.1.6]
* D782_2032: Cu/Zn superoxide dismutase [K04565; EC 1.15.1.1]
* D782_2023: superoxide dismutase [K04564; EC 1.15.1.1]
* D782_4440: superoxide dismutase [K04564; EC 1.15.1.1]
